One subsystem of Path2Models BMID000000142382, a genome-scale metabolic model of Chlamydia trachomatis K/SotonK1: 1 reaction and 1 gene.
The model assigns no subsystems; reactions are grouped by the KEGG pathway of their KEGG reaction, so a group may be only a fragment of its pathway. Arrows are two-way because the pipeline did not curate directions.

1. Toluene,NADPH:oxogen oxidoreductase (3-hydroxylating), EC 1.14.13.-
   H2O + 3-phenylphenol + NADP(+) ⇌ H(+) + dioxygen + NADPH + toluene  (intracellular)
   Genes: SOTONK1_00630

Subsystem: Toluene degradation